One subsystem of blankName (saracardoso/Metabolic_Models), a genome-scale metabolic model of Homo sapiens: 4034 reactions and 586 genes (part 10 of 20).

reaction | equation | compartment | EC | gene rule | PMID
MAR06406 | ATP [cytosol] + H2O [cytosol] + lipoic acid [extracellular] + 2 Na+ [extracellular] => ADP [cytosol] + H+ [cytosol] + lipoic acid [cytosol] + 2 Na+ [cytosol] + Pi [cytosol] | several | - | SLC5A6 | 16415531
MAR06424 | alpha-tocotrienol [cytosol] <=> alpha-tocotrienol [extracellular] | several | - | - | -
MAR06439 | gamma-tocotrienol [extracellular] => gamma-tocotrienol [cytosol] | several | - | - | - Closed in the default model.
MAR06440 | gamma-tocotrienol [cytosol] => gamma-tocotrienol [endoplasmic reticulum] | several | - | - | - Closed in the default model.
MAR06462 | gamma-tocopherol [cytosol] <=> gamma-tocopherol [extracellular] | several | - | - | -
MAR06474 | alpha-tocopherol [cytosol] <=> alpha-tocopherol [extracellular] | several | - | NPC1L1 and SCARB1 | -
MAR06512 | FAD [cytosol] <=> FAD [extracellular] | several | - | MTREX or PHPT1 or MTMR1 or PLPP1 or TRNT1 or MTMR2 or SGPP1 or MTMR6 or PLPP2 or PLPP3 or SGPP2 | 14977409, 17466261
MAR06516 | hydrogen-cyanide [cytosol] <=> hydrogen-cyanide [extracellular] | several | - | - | -
MAR06628 | retinol [extracellular] => retinol [cytosol] | several | - | (RBP1 and STRA6 and RBP4) or (RBP2 and STRA6 and RBP4) | -
MAR06629 | retinol [cytosol] <=> retinol [endoplasmic reticulum] | several | - | - | -
MAR07109 | benzo[a]pyrene [extracellular] => benzo[a]pyrene [cytosol] | several | - | - | -
MAR07111 | naphthalene [extracellular] => naphthalene [cytosol] | several | - | - | -
MAR07113 | aflatoxin B1 [extracellular] => aflatoxin B1 [cytosol] | several | - | - | -
MAR07115 | trichloroethene [extracellular] => trichloroethene [cytosol] | several | - | - | -
MAR07117 | bromobenzene [extracellular] => bromobenzene [cytosol] | several | - | - | -
MAR07119 | 7,12-dimethylbenz[a]anthracene [extracellular] => 7,12-dimethylbenz[a]anthracene [cytosol] | several | - | - | -
MAR07121 | 4-(n-nitrosomethylamino)-1-(3-pyridyl)-1-butanone [extracellular] => 4-(n-nitrosomethylamino)-1-(3-pyridyl)-1-butanone [cytosol] | several | - | - | -
MAR07123 | 1-nitronaphthalene [extracellular] => 1-nitronaphthalene [cytosol] | several | - | - | -
MAR07125 | 1,1-dichloroethylene [extracellular] => 1,1-dichloroethylene [cytosol] | several | - | - | -
MAR07127 | 1,2-dibromoethane [extracellular] => 1,2-dibromoethane [cytosol] | several | - | - | -
MAR07223 | heparan sulfate proteoglycan [Golgi apparatus] => heparan sulfate proteoglycan [extracellular] | several | - | - | -
MAR07224 | heparan sulfate proteoglycan [extracellular] => heparan sulfate proteoglycan [lysosome] | several | - | - | -
MAR07253 | xylitol [cytosol] <=> xylitol [extracellular] | several | - | - | -
MAR07372 | keratan sulfate I [Golgi apparatus] => keratan sulfate I [extracellular] | several | - | - | - Closed in the default model.
MAR07374 | keratan sulfate I [extracellular] => keratan sulfate I [lysosome] | several | - | - | -
MAR07453 | keratan sulfate II (core 2-linked) [Golgi apparatus] => keratan sulfate II (core 2-linked) [extracellular] | several | - | - | -
MAR07454 | keratan sulfate II (core 2-linked) [extracellular] => keratan sulfate II (core 2-linked) [lysosome] | several | - | - | -
MAR07482 | keratan sulfate II (core 4-linked) [Golgi apparatus] => keratan sulfate II (core 4-linked) [extracellular] | several | - | - | -
MAR07483 | keratan sulfate II (core 4-linked) [extracellular] => keratan sulfate II (core 4-linked) [lysosome] | several | - | - | -
MAR07499 | chondroitin sulfate A (GalNAc4S-GlcA) proteoglycan [Golgi apparatus] => chondroitin sulfate A (GalNAc4S-GlcA) proteoglycan [extracellular] | several | - | SLC29A2 | - Closed in the default model.
MAR07500 | chondroitin sulfate A (GalNAc4S-GlcA) proteoglycan [extracellular] => chondroitin sulfate A (GalNAc4S-GlcA) proteoglycan [lysosome] | several | - | - | -
MAR07511 | chondroitin sulfate B - dermatan sulfate (IdoA2S-GalNAc4S) proteoglycan [Golgi apparatus] => chondroitin sulfate B - dermatan sulfate (IdoA2S-GalNAc4S) proteoglycan [extracellular] | several | - | - | -
MAR07512 | chondroitin sulfate B - dermatan sulfate (IdoA2S-GalNAc4S) proteoglycan [extracellular] => chondroitin sulfate B - dermatan sulfate (IdoA2S-GalNAc4S) proteoglycan [lysosome] | several | - | - | -
MAR07523 | chondroitin sulfate C (GalNAc6S-GlcA) proteoglycan [Golgi apparatus] => chondroitin sulfate C (GalNAc6S-GlcA) proteoglycan [extracellular] | several | - | - | - Closed in the default model.
MAR07524 | chondroitin sulfate C (GalNAc6S-GlcA) proteoglycan [extracellular] => chondroitin sulfate C (GalNAc6S-GlcA) proteoglycan [lysosome] | several | - | - | -
MAR07539 | chondroitin sulfate D (GlcNAc6S-GlcA2S) proteoglycan [Golgi apparatus] => chondroitin sulfate D (GlcNAc6S-GlcA2S) proteoglycan [extracellular] | several | - | - | -
MAR07540 | chondroitin sulfate D (GlcNAc6S-GlcA2S) proteoglycan [extracellular] => chondroitin sulfate D (GlcNAc6S-GlcA2S) proteoglycan [lysosome] | several | - | - | -
MAR07555 | chondroitin sulfate E (GalNAc4,6diS-GlcA) proteoglycan [Golgi apparatus] => chondroitin sulfate E (GalNAc4,6diS-GlcA) proteoglycan [extracellular] | several | - | - | -
MAR07556 | chondroitin sulfate E (GalNAc4,6diS-GlcA) proteoglycan [extracellular] => chondroitin sulfate E (GalNAc4,6diS-GlcA) proteoglycan [lysosome] | several | - | - | -
MAR07579 | PA6 [Golgi apparatus] => PA6 [extracellular] | several | - | - | -
MAR07581 | PA6 [extracellular] => PA6 [lysosome] | several | - | - | -
MAR07583 | n2m2nmasn [Golgi apparatus] <=> n2m2nmasn [extracellular] | several | - | - | -
MAR07584 | n2m2nmasn [extracellular] => n2m2nmasn [lysosome] | several | - | - | -
MAR07608 | 2-acetyl-1-alkyl-sn-glycero-3-phosphocholine [cytosol] <=> 2-acetyl-1-alkyl-sn-glycero-3-phosphocholine [extracellular] | several | - | - | -
MAR07609 | 1-organyl-2-lyso-sn-glycero-3-phosphocholine [cytosol] => 1-organyl-2-lyso-sn-glycero-3-phosphocholine [extracellular] | several | - | - | - Closed in the default model.
MAR07634 | 3 5-hydroxy-L-tryptophan [cytosol] + 2 ATP [cytosol] + 2 H2O [cytosol] => 3 5-hydroxy-L-tryptophan [extracellular] + 2 ADP [cytosol] + 2 H+ [cytosol] + 2 Pi [cytosol] | several | - | SLC18A1 or SLC18A2 | -
MAR07635 | 3 adrenaline [cytosol] + 2 ATP [cytosol] + 2 H2O [cytosol] => 2 ADP [cytosol] + 3 adrenaline [extracellular] + 2 H+ [cytosol] + 2 Pi [cytosol] | several | - | SLC18A1 or SLC18A2 | -
MAR07679 | 1-methylnicotinamide [cytosol] + ATP [cytosol] + H2O [cytosol] => 1-methylnicotinamide [extracellular] + ADP [cytosol] + H+ [cytosol] + Pi [cytosol] | several | - | - | -
MAR07680 | cys-gly [extracellular] + 2 H+ [extracellular] => cys-gly [cytosol] + 2 H+ [cytosol] | several | - | SLC15A1 or SLC15A2 | - Closed in the default model.
MAR07690 | PNP [cytosol] => PNP [extracellular] | several | - | - | - Closed in the default model.
MAR07691 | ATP [cytosol] + cAMP [cytosol] + H2O [cytosol] => ADP [cytosol] + cAMP [extracellular] + H+ [cytosol] + Pi [cytosol] | several | - | ABCC5 or ABCC11 or ABCC4 | -
MAR07692 | ATP [cytosol] + cGMP [cytosol] + H2O [cytosol] => ADP [cytosol] + cGMP [extracellular] + H+ [cytosol] + Pi [cytosol] | several | - | ABCC5 or ABCC11 or ABCC4 | -
MAR07735 | heme [cytosol] => heme [extracellular] | several | - | SLC46A1 | 17129779 Closed in the default model.
MAR07774 | NAD+ [cytosol] => NAD+ [extracellular] | several | - | - | -
MAR07781 | ADP [cytosol] => ADP [extracellular] | several | - | - | -
MAR07787 | CTP [cytosol] => CTP [extracellular] | several | - | - | - Closed in the default model.
MAR07798 | CO [cytosol] <=> CO [extracellular] | several | - | - | -
MAR07896 | ethanolamine [cytosol] <=> ethanolamine [extracellular] | several | - | - | -
MAR07898 | ITP [cytosol] <=> ITP [extracellular] | several | - | - | -
MAR07900 | dITP [cytosol] <=> dITP [extracellular] | several | - | - | -
MAR07903 | malonate [cytosol] => malonate [extracellular] | several | - | - | - Closed in the default model.
MAR07904 | Na+ [extracellular] + selenate [extracellular] => Na+ [cytosol] + selenate [cytosol] | several | - | SLC13A1 | - Closed in the default model.
MAR07905 | ADP-ribose [cytosol] <=> ADP-ribose [extracellular] | several | - | CD38 | -
MAR07906 | dihydroneopterin [cytosol] <=> dihydroneopterin [extracellular] | several | - | - | -
MAR07961 | 6beta-hydroxytestosterone [cytosol] => 6beta-hydroxytestosterone [extracellular] | several | - | - | - Closed in the default model.
MAR07964 | ATP [cytosol] + estrone-glucuronide [cytosol] + H2O [cytosol] => ADP [cytosol] + estrone-glucuronide [extracellular] + H+ [cytosol] + Pi [cytosol] | several | - | ABCC3 | - Closed in the default model.
MAR07967 | androsterone-glucuronide [cytosol] + ATP [cytosol] + H2O [cytosol] => ADP [cytosol] + androsterone-glucuronide [extracellular] + H+ [cytosol] + Pi [cytosol] | several | - | ABCC1 | -
MAR07975 | 5alpha-dihydrotestosterone-sulfate [cytosol] => 5alpha-dihydrotestosterone-sulfate [extracellular] | several | - | - | - Closed in the default model.
MAR07979 | testosterone sulfate [cytosol] => testosterone sulfate [extracellular] | several | - | - | - Closed in the default model.
MAR07982 | ATP [cytosol] + etiocholan-3alpha-ol-17-one 3-glucuronide [cytosol] + H2O [cytosol] => ADP [cytosol] + etiocholan-3alpha-ol-17-one 3-glucuronide [extracellular] + H+ [cytosol] + Pi [cytosol] | several | - | ABCC1 | -
MAR07986 | 16-glucuronide-estriol [cytosol] + ATP [cytosol] + H2O [cytosol] => 16-glucuronide-estriol [extracellular] + ADP [cytosol] + H+ [cytosol] + Pi [cytosol] | several | - | ABCC1 | -
MAR07990 | 5alpha-dihydrotestosterone-glucuronide [cytosol] + ATP [cytosol] + H2O [cytosol] => 5alpha-dihydrotestosterone-glucuronide [extracellular] + ADP [cytosol] + H+ [cytosol] + Pi [cytosol] | several | - | ABCC1 | -
MAR07994 | vitamin D2 [cytosol] <=> vitamin D2 [extracellular] | several | - | - | -
MAR07997 | 25-hydroxyvitamin D2 [cytosol] <=> 25-hydroxyvitamin D2 [extracellular] | several | - | - | -
MAR08010 | calcidiol [cytosol] <=> calcidiol [extracellular] | several | - | - | -
MAR08023 | [protein]-L-lysine [cytosol] => [protein]-L-lysine [extracellular] | several | - | - | - Closed in the default model.
Peptide (Lysine) Nuclear Transport via Diffusion | [protein]-L-lysine [extracellular] => [protein]-L-lysine [nucleus] | several | 3.1.4.17 | - | - Closed in the default model.
MAR08024 | [protein]-L-lysine [cytosol] <=> [protein]-L-lysine [nucleus] | several | - | - | -
MAR08031 | debrisoquin [cytosol] <=> debrisoquin [extracellular] | several | - | SLC22A2 | -
MAR08033 | 4-hydroxy-debrisoquine [cytosol] <=> 4-hydroxy-debrisoquine [extracellular] | several | - | - | -
MAR08035 | 4-nitrocatechol [cytosol] => 4-nitrocatechol [extracellular] | several | - | - | - Closed in the default model.
MAR08039 | coumarin [cytosol] => coumarin [extracellular] | several | - | - | - Closed in the default model.
MAR08041 | umbelliferone [cytosol] => umbelliferone [extracellular] | several | - | - | - Closed in the default model.
MAR08042 | antipyrine [cytosol] <=> antipyrine [extracellular] | several | - | - | -
MAR08044 | edaravone [cytosol] <=> edaravone [extracellular] | several | - | - | -
MAR08045 | omeprazole [cytosol] <=> omeprazole [extracellular] | several | - | - | -
MAR08047 | 5-hydroxy-omeprazole [cytosol] <=> 5-hydroxy-omeprazole [extracellular] | several | - | - | -
MAR08048 | paclitaxel [cytosol] => paclitaxel [extracellular] | several | - | - | - Closed in the default model.
MAR08050 | 6-hydroxypaclitaxel [cytosol] => 6-hydroxypaclitaxel [extracellular] | several | - | - | - Closed in the default model.
MAR08051 | tolbutamide [cytosol] => tolbutamide [extracellular] | several | - | - | - Closed in the default model.
MAR08053 | 4-hydroxy-tolbutamide [cytosol] => 4-hydroxy-tolbutamide [extracellular] | several | - | - | - Closed in the default model.
MAR08054 | nifedipine [cytosol] => nifedipine [extracellular] | several | - | - | - Closed in the default model.
MAR08056 | hydroxy-nifedipine [cytosol] => hydroxy-nifedipine [extracellular] | several | - | - | - Closed in the default model.
MAR08057 | ebastine [cytosol] => ebastine [extracellular] | several | - | - | - Closed in the default model.
MAR08061 | hydroxylated-ebastine [cytosol] => hydroxylated-ebastine [extracellular] | several | - | - | - Closed in the default model.
MAR08073 | deoxyribose [cytosol] <=> deoxyribose [extracellular] | several | - | - | -
MAR08079 | 2-methylcitrate [cytosol] <=> 2-methylcitrate [extracellular] | several | - | - | -
MAR08080 | 3,4-dihydroxyphenylethyleneglycol [cytosol] <=> 3,4-dihydroxyphenylethyleneglycol [extracellular] | several | - | - | -
MAR08095 | norepinephrine sulfate [cytosol] => norepinephrine sulfate [extracellular] | several | - | - | -
MAR08101 | 4-nitrophenyl-sulfate [cytosol] => 4-nitrophenyl-sulfate [extracellular] | several | - | - | - Closed in the default model.
MAR08103 | 4-pyridoxate [cytosol] + ATP [cytosol] + H2O [cytosol] => 4-pyridoxate [extracellular] + ADP [cytosol] + H+ [cytosol] + Pi [cytosol] | several | - | - | -
MAR08104 | 5-alpha-dihydrotestosterone [cytosol] <=> 5-alpha-dihydrotestosterone [extracellular] | several | - | - | -
MAR08154 | gal-glcnac-gal-globoside [cytosol] => gal-glcnac-gal-globoside [extracellular] | several | - | - | - Closed in the default model.
MAR08158 | sialyl(1,3)-sialyl(2,6)-galactosylgloboside [cytosol] <=> sialyl(1,3)-sialyl(2,6)-galactosylgloboside [extracellular] | several | - | - | -
MAR08161 | sialyl(2,3)-sialyl(2,6)-galactosylgloboside [cytosol] <=> sialyl(2,3)-sialyl(2,6)-galactosylgloboside [extracellular] | several | - | - | -
MAR08164 | disialylgalactosylgloboside [cytosol] <=> disialylgalactosylgloboside [extracellular] | several | - | - | -
MAR08214 | digalactosylceramidesulfate [cytosol] <=> digalactosylceramidesulfate [extracellular] | several | - | - | -
MAR08223 | fucosyl-galactosylgloboside [cytosol] <=> fucosyl-galactosylgloboside [extracellular] | several | - | - | -
MAR08225 | acetyl-CoA [cytosol] <=> acetyl-CoA [Golgi apparatus] | several | - | SLC33A1 | -
MAR08229 | 9-O-acetylated-GD3 [cytosol] <=> 9-O-acetylated-GD3 [extracellular] | several | - | - | -
MAR08231 | 9-O-acetylated-GT3 [cytosol] <=> 9-O-acetylated-GT3 [extracellular] | several | - | - | -
MAR08240 | sphinganine-1-phosphate [cytosol] <=> sphinganine-1-phosphate [extracellular] | several | - | - | -
MAR08247 | sphingosylphosphorylcholine [cytosol] => sphingosylphosphorylcholine [extracellular] | several | - | - | - Closed in the default model.
MAR08253 | galgalgalthcrm heparan sulfate [cytosol] => galgalgalthcrm heparan sulfate [extracellular] | several | - | - | - Closed in the default model.
MAR08266 | fucacgalfucgalacglcgalgluside heparan sulfate [cytosol] => fucacgalfucgalacglcgalgluside heparan sulfate [extracellular] | several | - | - | - Closed in the default model.
MAR08270 | fucgalfucgalacglcgalgluside heparan sulfate [cytosol] => fucgalfucgalacglcgalgluside heparan sulfate [extracellular] | several | - | - | - Closed in the default model.
MAR08273 | glycolipid [cytosol] <=> glycolipid [extracellular] | several | - | - | -
MAR08283 | galfuc12gal14acglcgalgluside heparan sulfate [cytosol] => galfuc12gal14acglcgalgluside heparan sulfate [extracellular] | several | - | - | - Closed in the default model.
MAR08290 | type III A glycolipid [cytosol] <=> type III A glycolipid [extracellular] | several | - | - | -
MAR08297 | type IIIAb [cytosol] <=> type IIIAb [extracellular] | several | - | - | -
MAR08300 | galfucgalacglcgal14acglcgalgluside heparan sulfate [cytosol] => galfucgalacglcgal14acglcgalgluside heparan sulfate [extracellular] | several | - | - | - Closed in the default model.
MAR08304 | galgalfucfucgalacglcgalacglcgal14acglcgalgluside heparan sulfate [cytosol] <=> galgalfucfucgalacglcgalacglcgal14acglcgalgluside heparan sulfate [extracellular] | several | - | - | -
MAR08311 | fucfucfucgalacglc13galacglcgal14acglcgalgluside heparan sulfate [cytosol] <=> fucfucfucgalacglc13galacglcgal14acglcgalgluside heparan sulfate [extracellular] | several | - | - | -
MAR08313 | fucfuc132galacglcgal14acglcgalgluside heparan sulfate [cytosol] => fucfuc132galacglcgal14acglcgalgluside heparan sulfate [extracellular] | several | - | - | - Closed in the default model.
MAR08315 | fucfucfucgalacglcgal14acglcgalgluside heparan sulfate [cytosol] => fucfucfucgalacglcgal14acglcgalgluside heparan sulfate [extracellular] | several | - | - | - Closed in the default model.
MAR08321 | IV3Neu5Ac,III4Fuc-Lc4Cer [cytosol] => IV3Neu5Ac,III4Fuc-Lc4Cer [extracellular] | several | - | - | - Closed in the default model.
MAR08324 | lacto-N-fucopentaosyl-III-ceramide [cytosol] => lacto-N-fucopentaosyl-III-ceramide [extracellular] | several | - | - | - Closed in the default model.
MAR08329 | 3,8-LD1 [cytosol] <=> 3,8-LD1 [extracellular] | several | - | - | -
MAR08336 | III3Fuc-nLc6Cer [cytosol] => III3Fuc-nLc6Cer [extracellular] | several | - | - | - Closed in the default model.
MAR08339 | VI3NeuAc-nLc6Cer [cytosol] => VI3NeuAc-nLc6Cer [extracellular] | several | - | - | - Closed in the default model.
MAR08340 | L-arabinose [cytosol] <=> L-arabinose [extracellular] | several | - | - | -
MAR08343 | L-arabitol [cytosol] => L-arabitol [extracellular] | several | - | - | -
MAR08374 | chitin-component [cytosol] => chitin-component [extracellular] | several | - | - | - Closed in the default model.
MAR08408 | H2O2 [cytosol] <=> H2O2 [extracellular] | several | - | - | -
MAR08420 | 2,6-dimethylheptanoyl-carnitine [cytosol] => 2,6-dimethylheptanoyl-carnitine [extracellular] | several | - | - | - Closed in the default model.
MAR08520 | 1-alkyl-2-lysoglycerol-3-phosphocholine [cytosol] <=> 1-alkyl-2-lysoglycerol-3-phosphocholine [extracellular] | several | - | - | -
MAR08536 | tyramine-O-sulfate [cytosol] => tyramine-O-sulfate [extracellular] | several | - | - | - Closed in the default model.
MAR08567 | maltodecaose [cytosol] => maltodecaose [extracellular] | several | - | - | - Closed in the default model.
MAR08586 | maltose [cytosol] <=> maltose [extracellular] | several | - | SLC2A3 | -
MAR08593 | androsterone [cytosol] <=> androsterone [extracellular] | several | - | - | -
MAR08595 | limonene [cytosol] <=> limonene [extracellular] | several | - | - | -
MAR08597 | (-)-trans-carveol [cytosol] <=> (-)-trans-carveol [extracellular] | several | - | - | -
MAR08599 | perillyl alcohol [cytosol] => perillyl alcohol [extracellular] | several | - | - | - Closed in the default model.
MAR08600 | (+)-alpha-pinene [cytosol] => (+)-alpha-pinene [extracellular] | several | - | - | - Closed in the default model.
MAR08602 | alpha-pinene-oxide [cytosol] => alpha-pinene-oxide [extracellular] | several | - | - | - Closed in the default model.
MAR08612 | aquacob(III)alamin [extracellular] => aquacob(III)alamin [cytosol] | several | - | - | -
MAR08636 | cytosine [cytosol] <=> cytosine [extracellular] | several | - | SLC29A2 | -
MAR08678 | cortisol [cytosol] <=> cortisol [extracellular] | several | - | - | -
MAR08679 | corticosterone [cytosol] <=> corticosterone [extracellular] | several | - | - | -
MAR08686 | 3-mercaptolactate-cysteine-disulfide [cytosol] => 3-mercaptolactate-cysteine-disulfide [extracellular] | several | - | - | - Closed in the default model.
MAR08696 | beta-carotene [cytosol] <=> beta-carotene [extracellular] | several | - | - | -
MAR08723 | dopamine-3-O-sulfate [cytosol] => dopamine-3-O-sulfate [extracellular] | several | - | - | -
MAR08732 | 3 Na+ [extracellular] + selenate [extracellular] => 3 Na+ [cytosol] + selenate [cytosol] | several | - | SLC13A1 | - Closed in the default model.
MAR08760 | D-tagatose [extracellular] => D-tagatose [cytosol] | several | - | - | - Closed in the default model.
MAR08797 | phenylacetylglutamine [cytosol] <=> phenylacetylglutamine [extracellular] | several | - | - | -
MAR08846 | dehydroascorbic acid [cytosol] => dehydroascorbic acid [extracellular] | several | - | SLC2A3 or SLC2A1 or SLC2A4 | - Closed in the default model.
MAR08849 | 3,5,3-triiodothyronine-4-sulfate [cytosol] => 3,5,3-triiodothyronine-4-sulfate [extracellular] | several | - | - | - Closed in the default model.
MAR08850 | ATP [cytosol] + H2O [cytosol] + testosterone glucuronide [cytosol] => ADP [cytosol] + H+ [cytosol] + Pi [cytosol] + testosterone glucuronide [extracellular] | several | - | ABCC1 | -
MAR08852 | testosterone [cytosol] <=> testosterone [extracellular] | several | - | - | -
MAR08853 | 3 Na+ [extracellular] + thiosulfate [extracellular] => 3 Na+ [cytosol] + thiosulfate [cytosol] | several | - | SLC13A1 | - Closed in the default model.
MAR08854 | thromboxane A2 [cytosol] <=> thromboxane A2 [extracellular] | several | - | - | -
MAR08861 | H2O [cytosol] + urea [cytosol] => H2O [extracellular] + urea [extracellular] | several | - | SLC14A2 or SLC14A1 | - Closed in the default model.
MAR08863 | 12-hydroxydodecanoic acid [cytosol] => 12-hydroxydodecanoic acid [extracellular] | several | - | - | - Closed in the default model.
MAR08864 | 14-hydroxytetradecanoic acid [cytosol] => 14-hydroxytetradecanoic acid [extracellular] | several | - | - | - Closed in the default model.
MAR08865 | 16-hydroxyhexadecanoic acid [cytosol] => 16-hydroxyhexadecanoic acid [extracellular] | several | - | - | - Closed in the default model.
MAR08866 | 19-hydroxytestosterone [cytosol] => 19-hydroxytestosterone [extracellular] | several | - | - | - Closed in the default model.
MAR08869 | aflatoxin B1-exo-8,9-epoxide [cytosol] <=> aflatoxin B1-exo-8,9-epoxide [extracellular] | several | - | - | -
MAR08870 | estradiol-17beta [cytosol] <=> estradiol-17beta [extracellular] | several | - | - | -
MAR08873 | IV3NeuAc,III3Fuc-nLc4Cer [cytosol] => IV3NeuAc,III3Fuc-nLc4Cer [extracellular] | several | - | - | - Closed in the default model.
MAR08878 | globoside [cytosol] <=> globoside [extracellular] | several | - | - | -
MAR08881 | GD1beta [cytosol] <=> GD1beta [extracellular] | several | - | - | -
MAR08883 | GD1c [cytosol] <=> GD1c [extracellular] | several | - | - | -
MAR08889 | betaine [extracellular] + 2 Na+ [extracellular] => betaine [cytosol] + 2 Na+ [cytosol] | several | - | SLC6A12 | - Closed in the default model.
MAR08892 | ATP [cytosol] + H2O [cytosol] + K+ [extracellular] => ADP [cytosol] + H+ [cytosol] + K+ [cytosol] + Pi [cytosol] | several | 3.6.3.10 | (ATP4A and ATP4B) or (ATP12A and ATP4B) | - Closed in the default model.
MAR08893 | glycerate [cytosol] => glycerate [extracellular] | several | - | - | -
MAR08896 | GP1calpha [cytosol] <=> GP1calpha [extracellular] | several | - | - | -
MAR08898 | GP1c [cytosol] => GP1c [extracellular] | several | - | - | - Closed in the default model.
MAR08899 | GQ1balpha [cytosol] <=> GQ1balpha [extracellular] | several | - | - | -
MAR08901 | GQ1b [cytosol] <=> GQ1b [extracellular] | several | - | - | -
MAR08903 | GT1a [cytosol] <=> GT1a [extracellular] | several | - | - | -
MAR08905 | 4-hydroxy-17beta-estradiol [cytosol] <=> 4-hydroxy-17beta-estradiol [extracellular] | several | - | - | -
MAR08907 | 4-hydroxyphenylacetate [cytosol] <=> 4-hydroxyphenylacetate [extracellular] | several | - | - | -
MAR08913 | lactose [Golgi apparatus] => lactose [cytosol] | several | - | - | - Closed in the default model.
MAR08763 | lactose [cytosol] => lactose [lysosome] | several | - | - | - Closed in the default model.
MAR08925 | Na+ [extracellular] + NH3 [cytosol] => Na+ [cytosol] + NH3 [extracellular] | several | - | SLC9A3 or SLC9A1 or SLC9A2 | - Closed in the default model.
MAR08927 | (1R,2S)-naphthalene 1,2-oxide [cytosol] <=> (1R,2S)-naphthalene 1,2-oxide [extracellular] | several | - | - | -
MAR08931 | progesterone [cytosol] <=> progesterone [extracellular] | several | - | - | -
MAR09173 | XTP [cytosol] <=> XTP [extracellular] | several | - | - | -
MAR09175 | itaconate [cytosol] => itaconate [extracellular] | several | - | - | - Closed in the default model.
MAR09176 | estriol [cytosol] <=> estriol [extracellular] | several | - | - | -
MAR09182 | D-arginine [cytosol] <=> D-arginine [extracellular] | several | - | - | -
MAR09183 | ADP-glucose [cytosol] <=> ADP-glucose [extracellular] | several | - | - | -
MAR09184 | ADP-mannose [cytosol] <=> ADP-mannose [extracellular] | several | - | - | -
MAR09185 | D-ribulose [cytosol] <=> D-ribulose [extracellular] | several | - | - | -
MAR09187 | glucose-1,6-bisphosphate [cytosol] <=> glucose-1,6-bisphosphate [extracellular] | several | - | - | -
MAR09188 | hyodeoxycholate [cytosol] => hyodeoxycholate [extracellular] | several | - | - | - Closed in the default model.
MAR09189 | glycodeoxycholate [cytosol] => glycodeoxycholate [extracellular] | several | - | - | - Closed in the default model.
MAR09192 | adrenaline [cytosol] => adrenaline [extracellular] | several | - | SLC22A2 or SLC29A4 or SLC22A1 | - Closed in the default model.
MAR09193 | agmatine [cytosol] => agmatine [extracellular] | several | - | SLC22A2 | - Closed in the default model.
MAR09608 | lipoic acid [extracellular] + 2 Na+ [extracellular] => lipoic acid [cytosol] + 2 Na+ [cytosol] | several | - | SLC5A6 | -
MAR09610 | Na+ [extracellular] + succinate [extracellular] => Na+ [cytosol] + succinate [cytosol] | several | - | SLC13A2 | - Closed in the default model.
MAR09618 | 1-methylnicotinamide [cytosol] => 1-methylnicotinamide [extracellular] | several | - | SLC22A2 or SLC22A1 | - Closed in the default model.
MAR09636 | L-iduronic acid [cytosol] => L-iduronic acid [extracellular] | several | - | - | -
MAR09638 | 4-aminobutanal [cytosol] => 4-aminobutanal [extracellular] | several | - | - | - Closed in the default model.
MAR09639 | alloxan [cytosol] => alloxan [extracellular] | several | - | - | - Closed in the default model.
MAR09641 | sphingosine [cytosol] <=> sphingosine [extracellular] | several | - | - | -
MAR09642 | ADP-ribose-2-phosphate [cytosol] => ADP-ribose-2-phosphate [extracellular] | several | - | - | - Closed in the default model.
MAR09643 | G00040 [cytosol] <=> G00040 [extracellular] | several | - | - | -
MAR09644 | G00079 [cytosol] <=> G00079 [extracellular] | several | - | - | -
MAR09645 | G00082 [cytosol] => G00082 [extracellular] | several | - | - | - Closed in the default model.
MAR09647 | V3(NeuAc)2-Gb5Cer [cytosol] <=> V3(NeuAc)2-Gb5Cer [extracellular] | several | - | - | -
MAR09651 | G00086 [cytosol] => G00086 [extracellular] | several | - | - | - Closed in the default model.
MAR09652 | homovanillate [cytosol] => homovanillate [extracellular] | several | - | - | - Closed in the default model.
MAR09656 | 4-hydroxyretinoic acid [cytosol] => 4-hydroxyretinoic acid [extracellular] | several | - | - | - Closed in the default model.
MAR09657 | 3-deoxy-D-glycero-D-galacto-2-nonulosonic acid [cytosol] <=> 3-deoxy-D-glycero-D-galacto-2-nonulosonic acid [extracellular] | several | - | - | -
MAR09659 | eumelanin [cytosol] => eumelanin [extracellular] | several | - | - | - Closed in the default model.
MAR09720 | dolichol [cytosol] => dolichol [extracellular] | several | - | - | -
MAR09728 | glycogen [cytosol] <=> glycogen [extracellular] | several | - | - | -
MAR04312 | D-glucitol [cytosol] <=> D-glucitol [extracellular] | several | - | ARCN1 or COPE or COPA or COPB1 or COPG2 or COPG1 or COPB2 | -
MAR08430 | creatine-phosphate [mitochondria] => creatine-phosphate [cytosol] | several | - | - | - Closed in the default model.
Transport of Creatine Phosphate, Extracellular (Assumed Diffusion) | creatine-phosphate [cytosol] => creatine-phosphate [extracellular] | several | - | - | - Closed in the default model.
MAR08070 | (S)-3-sulfolactate [mitochondria] => (S)-3-sulfolactate [cytosol] | several | - | - | -
MAR08071 | (S)-3-sulfolactate [cytosol] => (S)-3-sulfolactate [extracellular] | several | - | - | -
MAR09015 | SAM [cytosol] => SAM [mitochondria] | several | - | SLC25A26 | 14674884
MAR09019 | CDP [cytosol] => CDP [mitochondria] | several | - | - | -
MAR00166 | pentanoyl-CoA [cytosol] <=> pentanoyl-CoA [mitochondria] | several | - | - | -
MAR00172 | heptanoyl-CoA [cytosol] => heptanoyl-CoA [mitochondria] | several | - | - | - Closed in the default model.
MAR00175 | octanoyl-CoA [cytosol] <=> octanoyl-CoA [mitochondria] | several | - | - | -
MAR00178 | nonanoyl-CoA [cytosol] => nonanoyl-CoA [mitochondria] | several | - | - | - Closed in the default model.
MAR00182 | decanoyl-CoA [cytosol] <=> decanoyl-CoA [mitochondria] | several | - | - | -
MAR00185 | undecanoyl-CoA [cytosol] => undecanoyl-CoA [mitochondria] | several | - | - | - Closed in the default model.
MAR00578 | acyl-CoA pool [cytosol] => acyl-CoA pool [mitochondria] | several | - | - | 1550861
MAR00587 | CL pool [cytosol] <=> CL pool [mitochondria] | several | - | - | -
MAR00962 | 5(S)-HPETE [cytosol] <=> 5(S)-HPETE [mitochondria] | several | - | - | -
MAR01145 | 5-oxo-6-trans-LTB4 [cytosol] <=> 5-oxo-6-trans-LTB4 [mitochondria] | several | - | - | -
MAR01173 | 3-oxo-10(R)-hydroxy-octadeca-(6E,8E,12Z)-trienoate [cytosol] <=> 3-oxo-10(R)-hydroxy-octadeca-(6E,8E,12Z)-trienoate [mitochondria] | several | - | - | -
MAR01187 | 5-oxo-(6E)-12-epi-LTB4 [cytosol] <=> 5-oxo-(6E)-12-epi-LTB4 [mitochondria] | several | - | - | -
MAR01215 | 3-oxo-10(S)-hydroxy-octadeca-(6E,8E,12Z)-trienoate [cytosol] <=> 3-oxo-10(S)-hydroxy-octadeca-(6E,8E,12Z)-trienoate [mitochondria] | several | - | - | -
MAR01243 | 20-COOH-10,11-dihydro-LTB4 [cytosol] <=> 20-COOH-10,11-dihydro-LTB4 [mitochondria] | several | - | - | -
MAR01267 | 10,11-dihydro-LTB4-CoA [cytosol] => 10,11-dihydro-LTB4-CoA [mitochondria] | several | - | - | - Closed in the default model.
MAR01284 | 10,11-dihydro-12-epi-LTB4 [cytosol] <=> 10,11-dihydro-12-epi-LTB4 [mitochondria] | several | - | - | -
MAR01572 | HMG-CoA [cytosol] <=> HMG-CoA [mitochondria] | several | - | - | -
MAR01602 | 5beta-cholestan-3alpha,7alpha,12alpha-triol [cytosol] => 5beta-cholestan-3alpha,7alpha,12alpha-triol [mitochondria] | several | - | - | 12543708 Closed in the default model.
MAR01925 | cholesterol-STAR [cytosol] => cholesterol-STAR [mitochondria] | several | - | - | - Closed in the default model.
MAR01930 | isocaproic-aldehyde [mitochondria] => isocaproic-aldehyde [cytosol] | several | - | - | -
MAR08100 | isocaproic-aldehyde [cytosol] <=> isocaproic-aldehyde [extracellular] | several | - | - | -
MAR01936 | pregnenolone [cytosol] <=> pregnenolone [mitochondria] | several | - | - | -
MAR01994 | 11-deoxycortisol [cytosol] => 11-deoxycortisol [mitochondria] | several | - | - | 15583024 Closed in the default model.
MAR01997 | cortisol [cytosol] <=> cortisol [mitochondria] | several | - | - | -
MAR02008 | 11-deoxycorticosterone [cytosol] => 11-deoxycorticosterone [mitochondria] | several | - | - | 15583024
MAR02012 | aldosterone [mitochondria] => aldosterone [cytosol] | several | - | - | -
MAR02013 | aldosterone [cytosol] <=> aldosterone [extracellular] | several | - | - | -
MAR02065 | estrone-2,3-quinone [cytosol] <=> estrone-2,3-quinone [mitochondria] | several | - | - | -
MAR02080 | estrone-3,4-quinone [cytosol] <=> estrone-3,4-quinone [mitochondria] | several | - | - | -
MAR02094 | 17beta-estradiol-3,4-quinone [cytosol] + H+ [inner mitochondria] => 17beta-estradiol-3,4-quinone [mitochondria] + H+ [mitochondria] | several | - | - | -
MAR02105 | 17beta-estradiol-2,3-quinone [cytosol] <=> 17beta-estradiol-2,3-quinone [mitochondria] | several | - | - | -
MAR03762 | 2-methyl-3-oxopropanoate [cytosol] => 2-methyl-3-oxopropanoate [mitochondria] | several | - | - | - Closed in the default model.
MAR03789 | methylmalonate [cytosol] <=> methylmalonate [mitochondria] | several | - | - | -
MAR03818 | L-glutamate 5-semialdehyde [cytosol] => L-glutamate 5-semialdehyde [mitochondria] | several | - | - | - Closed in the default model.
MAR03946 | H2O2 [cytosol] => H2O2 [mitochondria] | several | - | - | - Closed in the default model.
MAR03954 | aminoacetone [mitochondria] => aminoacetone [cytosol] | several | - | - | -
Assumed Passive Diffusion into Extracellular Space | aminoacetone [extracellular] <=> aminoacetone [cytosol] | several | - | - | -
MAR04205 | thiamin-PP [cytosol] + H+ [inner mitochondria] => H+ [mitochondria] + thiamin-PP [mitochondria] | several | - | - | - Closed in the default model.
MAR04266 | nicotinamide D-ribonucleotide [cytosol] => nicotinamide D-ribonucleotide [mitochondria] | several | - | - | - Closed in the default model.
MAR04684 | phenylacetaldehyde [cytosol] + H+ [inner mitochondria] => H+ [mitochondria] + phenylacetaldehyde [mitochondria] | several | - | - | - Closed in the default model.
MAR04720 | pantetheine [cytosol] => pantetheine [mitochondria] | several | - | - | - Closed in the default model.
MAR04729 | N-pantothenoylcysteine [cytosol] <=> N-pantothenoylcysteine [mitochondria] | several | - | - | -
MAR04738 | 2-aminoadipate 6-semialdehyde [cytosol] + L-2-aminoadipate [mitochondria] => 2-aminoadipate 6-semialdehyde [mitochondria] + L-2-aminoadipate [cytosol] | several | - | - | - Closed in the default model.
MAR04754 | protoporphyrinogen IX [cytosol] => protoporphyrinogen IX [mitochondria] | several | - | ABCB6 | -
MAR04756 | protoporphyrin [cytosol] => protoporphyrin [mitochondria] | several | - | ABCB6 | - Closed in the default model.
MAR04760 | heme [cytosol] => heme [mitochondria] | several | - | ABCB6 | 17785948 Closed in the default model.
MAR04843 | GDP [cytosol] + GTP [mitochondria] => GDP [mitochondria] + GTP [cytosol] | several | - | ALDH3A1 or ALDH3B2 or ALDH1A3 | 11078702 Closed in the default model.
MAR04850 | dUMP [mitochondria] => dUMP [cytosol] | several | - | - | 12657464, 14519855, 16194150 Closed in the default model.
MAR07859 | dUMP [cytosol] <=> dUMP [nucleus] | several | - | - | -
MAR04870 | malonate [cytosol] + Pi [mitochondria] => malonate [mitochondria] + Pi [cytosol] | several | - | SLC25A10 | 14598172, 10585886, 4424886, 4441366, 5099217, 8329439 Closed in the default model.
MAR04871 | malonate [cytosol] + sulfate [mitochondria] => malonate [mitochondria] + sulfate [cytosol] | several | - | SLC25A10 | 14598172, 10585886, 4424886, 4441366, 5099217, 8329439 Closed in the default model.
MAR04872 | malonate [cytosol] + sulfite [mitochondria] => malonate [mitochondria] + sulfite [cytosol] | several | - | SLC25A10 | 14598172, 10585886, 4424886, 4441366, 5099217, 8329439 Closed in the default model.
MAR04874 | NH3 [cytosol] => NH3 [mitochondria] | several | - | - | 3888072 Closed in the default model.
MAR04888 | H2O [cytosol] => H2O [mitochondria] | several | - | AQP8 | 3888072, 4684694 Closed in the default model.
MAR04898 | O2 [cytosol] <=> O2 [mitochondria] | several | - | - | -
MAR04905 | ATP [cytosol] + Pi [mitochondria] => ATP [mitochondria] + Pi [cytosol] | several | - | - | 8132483
MAR04914 | CoA [cytosol] <=> CoA [mitochondria] | several | - | SLC25A16 or SLC25A42 | 14598172, 19429682
MAR04922 | CO2 [cytosol] => CO2 [mitochondria] | several | - | - | 3888072, 911815 Closed in the default model.
MAR04951 | urea [cytosol] <=> urea [mitochondria] | several | - | AQP9 | 10505683, 10747366, 11546670, 12571750, 12856182, 8514890, 9124577
MAR04979 | thymine [cytosol] => thymine [mitochondria] | several | - | - | 12838422, 168203, 3728675, 8438778, 12006583, 14747464, 16595656, 17187757, 17279066, 6778226, 7479738, 7419607, 1260500 Closed in the default model.
MAR04998 | dGMP [mitochondria] => dGMP [cytosol] | several | - | - | -
MAR05014 | dihydrothymine [mitochondria] => dihydrothymine [cytosol] | several | - | - | 1260500 Closed in the default model.
Transport of 5, 6-Dihydrothymine, Sodium Symport | dihydrothymine [cytosol] + Na+ [cytosol] => Na+ [extracellular] + dihydrothymine [extracellular] | several | 3.1.1.4 | - | - Closed in the default model.
Transport of 5, 6-Dihydrothymine, Diffusion | dihydrothymine [cytosol] => dihydrothymine [extracellular] | several | 3.1.1.4 | - | - Closed in the default model.
MAR05022 | NH4+ [cytosol] => NH4+ [mitochondria] | several | - | RHAG or RHBG or RHCG | - Closed in the default model.
MAR05036 | guanosine [mitochondria] => guanosine [cytosol] | several | - | SLC29A1 | 12838422, 12006583, 14747464, 16595656, 17187757, 17279066, 7479738
MAR05037 | guanosine [cytosol] <=> guanosine [extracellular] | several | - | SLC29A1 or SLC29A2 | 12838422, 12006583, 14747464, 16595656, 17187757, 17279066, 7479738
MAR05129 | guanosine [extracellular] + Na+ [extracellular] => guanosine [cytosol] + Na+ [cytosol] | several | - | SLC28A2 or SLC28A3 | 12856181, 10772724 Closed in the default model.
MAR07729 | guanosine [cytosol] => guanosine [lysosome] | several | - | SLC29A3 | - Closed in the default model.
MAR06360 | guanosine [extracellular] + 2 Na+ [extracellular] => guanosine [cytosol] + 2 Na+ [cytosol] | several | - | SLC28A3 | 12856181 Closed in the default model.
Guanosine Transport in via Proton Symport Reversible | guanosine [extracellular] + H+ [extracellular] => guanosine [cytosol] + H+ [cytosol] | several | - | SLC28A3 | - Closed in the default model.
MAR05043 | Pi [cytosol] + H+ [inner mitochondria] => H+ [mitochondria] + Pi [mitochondria] | several | - | SLC25A3 | 14598172, 18406340, 2670944, 8132483
MAR05222 | mitoApo-[ACP] [cytosol] => mitoApo-[ACP] [mitochondria] | several | - | - | - Closed in the default model.
MAR05225 | STAR [mitochondria] => STAR [cytosol] | several | - | - | - Closed in the default model.
MAR05224 | STAR [cytosol] => STAR [lysosome] | several | - | - | - Closed in the default model.
MAR05304 | dTMP [cytosol] => dTMP [mitochondria] | several | - | - | 17124168 Closed in the default model.
MAR05361 | propanoyl-CoA [cytosol] => propanoyl-CoA [mitochondria] | several | - | - | - Closed in the default model.
MAR06328 | ADP [cytosol] + ATP [mitochondria] => ADP [mitochondria] + ATP [cytosol] | several | - | SLC25A5 or SLC25A4 or SLC25A6 | 1459, 18406340, 8132483, 14598172 Closed in the default model.

Subsystem: Transport reactions